One subsystem of blankName (saracardoso/Metabolic_Models), a genome-scale metabolic model of Homo sapiens: 4034 reactions and 586 genes (part 7 of 20).

1041. MAR05566
   homoserine [cytosol] + proline [extracellular] <-> homoserine [extracellular] + proline [cytosol]
   Genes: SLC7A5
   Evidence: PMID 14770309, 14770310

1042. MAR05573
   homoserine [cytosol] + valine [extracellular] <-> homoserine [extracellular] + valine [cytosol]
   Genes: SLC7A5
   Evidence: PMID 14770309, 14770310

1043. MAR05575
   homoserine [cytosol] + threonine [extracellular] <-> homoserine [extracellular] + threonine [cytosol]
   Genes: SLC7A5
   Evidence: PMID 14770309, 14770310

1044. MAR05577
   homoserine [cytosol] + isoleucine [extracellular] <-> homoserine [extracellular] + isoleucine [cytosol]
   Genes: SLC7A5
   Evidence: PMID 14770309, 14770310

1045. MAR05800
   homoserine [extracellular] + Na+ [extracellular] + serine [cytosol] -> homoserine [cytosol] + Na+ [cytosol] + serine [extracellular]
   Genes: SLC7A6
   Evidence: PMID 14770309, 14770310

1046. MAR05645
   homoserine [cytosol] + Na+ [extracellular] + serine [extracellular] -> homoserine [extracellular] + Na+ [cytosol] + serine [cytosol]
   Genes: SLC7A6 or SLC7A5
   Evidence: PMID 14770309, 14770310

1047. MAR05801
   homoserine [extracellular] + methionine [cytosol] + Na+ [extracellular] -> homoserine [cytosol] + methionine [extracellular] + Na+ [cytosol]
   Genes: SLC7A6
   Evidence: PMID 14770309, 14770310

1048. MAR05660
   homoserine [cytosol] + methionine [extracellular] + Na+ [extracellular] -> homoserine [extracellular] + methionine [cytosol] + Na+ [cytosol]
   Genes: SLC7A6 or SLC7A5
   Evidence: PMID 14770309, 14770310

1049. MAR05802
   homoserine [extracellular] + Na+ [extracellular] + tryptophan [cytosol] -> homoserine [cytosol] + Na+ [cytosol] + tryptophan [extracellular]
   Genes: SLC7A6
   Evidence: PMID 14770309, 14770310

1050. MAR05675
   homoserine [cytosol] + Na+ [extracellular] + tryptophan [extracellular] -> homoserine [extracellular] + Na+ [cytosol] + tryptophan [cytosol]
   Genes: SLC7A6 or SLC7A5
   Evidence: PMID 14770309, 14770310

1051. MAR05803
   homoserine [extracellular] + Na+ [extracellular] + phenylalanine [cytosol] -> homoserine [cytosol] + Na+ [cytosol] + phenylalanine [extracellular]
   Genes: SLC7A6
   Evidence: PMID 14770309, 14770310

1052. MAR05690
   homoserine [cytosol] + Na+ [extracellular] + phenylalanine [extracellular] -> homoserine [extracellular] + Na+ [cytosol] + phenylalanine [cytosol]
   Genes: SLC7A6
   Evidence: PMID 14770309, 14770310

1053. MAR05804
   homoserine [extracellular] + Na+ [extracellular] + tyrosine [cytosol] -> homoserine [cytosol] + Na+ [cytosol] + tyrosine [extracellular]
   Genes: SLC7A6
   Evidence: PMID 14770309, 14770310

1054. MAR05705
   homoserine [cytosol] + Na+ [extracellular] + tyrosine [extracellular] -> homoserine [extracellular] + Na+ [cytosol] + tyrosine [cytosol]
   Genes: SLC7A6
   Evidence: PMID 14770309, 14770310

1055. MAR05806
   homoserine [extracellular] + leucine [cytosol] + Na+ [extracellular] -> homoserine [cytosol] + leucine [extracellular] + Na+ [cytosol]
   Genes: SLC7A6
   Evidence: PMID 14770309, 14770310

1056. MAR05735
   homoserine [cytosol] + leucine [extracellular] + Na+ [extracellular] -> homoserine [extracellular] + leucine [cytosol] + Na+ [cytosol]
   Genes: SLC7A6
   Evidence: PMID 14770309, 14770310

1057. MAR05807
   homoserine [extracellular] + Na+ [extracellular] + proline [cytosol] -> homoserine [cytosol] + Na+ [cytosol] + proline [extracellular]
   Genes: SLC7A6
   Evidence: PMID 14770309, 14770310

1058. MAR05750
   homoserine [cytosol] + Na+ [extracellular] + proline [extracellular] -> homoserine [extracellular] + Na+ [cytosol] + proline [cytosol]
   Genes: SLC7A6
   Evidence: PMID 14770309, 14770310

1059. MAR05809
   homoserine [extracellular] + Na+ [extracellular] + valine [cytosol] -> homoserine [cytosol] + Na+ [cytosol] + valine [extracellular]
   Genes: SLC7A6
   Evidence: PMID 14770309, 14770310

1060. MAR05780
   homoserine [cytosol] + Na+ [extracellular] + valine [extracellular] -> homoserine [extracellular] + Na+ [cytosol] + valine [cytosol]
   Genes: SLC7A6
   Evidence: PMID 14770309, 14770310

1061. MAR05810
   homoserine [extracellular] + Na+ [extracellular] + threonine [cytosol] -> homoserine [cytosol] + Na+ [cytosol] + threonine [extracellular]
   Genes: SLC7A6
   Evidence: PMID 14770309, 14770310

1062. MAR05795
   homoserine [cytosol] + Na+ [extracellular] + threonine [extracellular] -> homoserine [extracellular] + Na+ [cytosol] + threonine [cytosol]
   Genes: SLC7A6
   Evidence: PMID 14770309, 14770310

1063. MAR05811
   homoserine [extracellular] + isoleucine [cytosol] + Na+ [extracellular] -> homoserine [cytosol] + isoleucine [extracellular] + Na+ [cytosol]
   Genes: SLC7A6
   Evidence: PMID 14770309, 14770310

1064. MAR05826
   homoserine [cytosol] + isoleucine [extracellular] + Na+ [extracellular] -> homoserine [extracellular] + isoleucine [cytosol] + Na+ [cytosol]
   Genes: SLC7A6
   Evidence: PMID 14770309, 14770310

1065. MAR05897
   homoserine [extracellular] + lysine [cytosol] + Na+ [extracellular] -> homoserine [cytosol] + lysine [extracellular] + Na+ [cytosol]
   Genes: SLC7A6
   Evidence: PMID 14770309, 14770310

1066. MAR05921
   homoserine [cytosol] + lysine [extracellular] -> homoserine [extracellular] + lysine [cytosol]
   Genes: SLC7A9 and SLC7A6 and SLC3A1
   Evidence: PMID 14770309, 14770310

1067. MAR05899
   homoserine [extracellular] + Na+ [extracellular] + ornithine [cytosol] -> homoserine [cytosol] + Na+ [cytosol] + ornithine [extracellular]
   Genes: SLC7A6
   Evidence: PMID 14770309, 14770310

1068. MAR05953
   homoserine [cytosol] + ornithine [extracellular] -> homoserine [extracellular] + ornithine [cytosol]
   Genes: SLC7A9 and SLC7A6 and SLC3A1
   Evidence: PMID 14770309, 14770310

1069. MAR05900
   histidine [cytosol] + homoserine [extracellular] + Na+ [extracellular] -> histidine [extracellular] + homoserine [cytosol] + Na+ [cytosol]
   Genes: SLC7A6
   Evidence: PMID 14770309, 14770310

1070. MAR05958
   histidine [extracellular] + serine [cytosol] -> histidine [cytosol] + serine [extracellular]
   Genes: SLC7A9 and SLC7A6 and SLC3A1
   Evidence: PMID 14770309, 14770310

1071. MAR05845
   histidine [cytosol] + Na+ [extracellular] + serine [extracellular] -> histidine [extracellular] + Na+ [cytosol] + serine [cytosol]
   Genes: SLC7A6
   Evidence: PMID 14770309, 14770310

1072. MAR05959
   histidine [extracellular] + methionine [cytosol] -> histidine [cytosol] + methionine [extracellular]
   Genes: SLC7A9 and SLC7A6 and SLC3A1
   Evidence: PMID 14770309, 14770310

1073. MAR05850
   histidine [cytosol] + methionine [extracellular] + Na+ [extracellular] -> histidine [extracellular] + methionine [cytosol] + Na+ [cytosol]
   Genes: SLC7A6
   Evidence: PMID 14770309, 14770310

1074. MAR05960
   histidine [extracellular] + tryptophan [cytosol] -> histidine [cytosol] + tryptophan [extracellular]
   Genes: SLC7A9 and SLC7A6 and SLC3A1
   Evidence: PMID 14770309, 14770310

1075. MAR05855
   histidine [cytosol] + Na+ [extracellular] + tryptophan [extracellular] -> histidine [extracellular] + Na+ [cytosol] + tryptophan [cytosol]
   Genes: SLC7A6
   Evidence: PMID 14770309, 14770310

1076. MAR05961
   histidine [extracellular] + phenylalanine [cytosol] -> histidine [cytosol] + phenylalanine [extracellular]
   Genes: SLC7A9 and SLC7A6 and SLC3A1
   Evidence: PMID 14770309, 14770310

1077. MAR05860
   histidine [cytosol] + Na+ [extracellular] + phenylalanine [extracellular] -> histidine [extracellular] + Na+ [cytosol] + phenylalanine [cytosol]
   Genes: SLC7A6
   Evidence: PMID 14770309, 14770310

1078. MAR05962
   histidine [extracellular] + tyrosine [cytosol] -> histidine [cytosol] + tyrosine [extracellular]
   Genes: SLC7A9 and SLC7A6 and SLC3A1
   Evidence: PMID 14770309, 14770310

1079. MAR05865
   histidine [cytosol] + Na+ [extracellular] + tyrosine [extracellular] -> histidine [extracellular] + Na+ [cytosol] + tyrosine [cytosol]
   Genes: SLC7A6
   Evidence: PMID 14770309, 14770310

1080. MAR05964
   histidine [extracellular] + leucine [cytosol] -> histidine [cytosol] + leucine [extracellular]
   Genes: SLC7A9 and SLC7A6 and SLC3A1
   Evidence: PMID 14770309, 14770310

1081. MAR05875
   histidine [cytosol] + leucine [extracellular] + Na+ [extracellular] -> histidine [extracellular] + leucine [cytosol] + Na+ [cytosol]
   Genes: SLC7A6
   Evidence: PMID 14770309, 14770310

1082. MAR05965
   histidine [extracellular] + proline [cytosol] -> histidine [cytosol] + proline [extracellular]
   Genes: SLC7A9 and SLC7A6 and SLC3A1
   Evidence: PMID 14770309, 14770310

1083. MAR05880
   histidine [cytosol] + Na+ [extracellular] + proline [extracellular] -> histidine [extracellular] + Na+ [cytosol] + proline [cytosol]
   Genes: SLC7A6
   Evidence: PMID 14770309, 14770310

1084. MAR05967
   histidine [extracellular] + valine [cytosol] -> histidine [cytosol] + valine [extracellular]
   Genes: SLC7A9 and SLC7A6 and SLC3A1
   Evidence: PMID 14770309, 14770310

1085. MAR05890
   histidine [cytosol] + Na+ [extracellular] + valine [extracellular] -> histidine [extracellular] + Na+ [cytosol] + valine [cytosol]
   Genes: SLC7A6
   Evidence: PMID 14770309, 14770310

1086. MAR05968
   histidine [extracellular] + threonine [cytosol] -> histidine [cytosol] + threonine [extracellular]
   Genes: SLC7A9 and SLC7A6 and SLC3A1
   Evidence: PMID 14770309, 14770310

1087. MAR05895
   histidine [cytosol] + Na+ [extracellular] + threonine [extracellular] -> histidine [extracellular] + Na+ [cytosol] + threonine [cytosol]
   Genes: SLC7A6
   Evidence: PMID 14770309, 14770310

1088. MAR05969
   histidine [extracellular] + homoserine [cytosol] -> histidine [cytosol] + homoserine [extracellular]
   Genes: SLC7A9 and SLC7A6 and SLC3A1
   Evidence: PMID 14770309, 14770310

1089. MAR05905
   histidine [cytosol] + isoleucine [extracellular] + Na+ [extracellular] -> histidine [extracellular] + isoleucine [cytosol] + Na+ [cytosol]
   Genes: SLC7A6
   Evidence: PMID 14770309, 14770310

1090. MAR05970
   histidine [extracellular] + isoleucine [cytosol] -> histidine [cytosol] + isoleucine [extracellular]
   Genes: SLC7A9 and SLC7A6 and SLC3A1
   Evidence: PMID 14770309, 14770310

1091. MAR06303
   H+ [cytosol] + histidine [cytosol] + lysine [mitochondria] -> H+ [mitochondria] + histidine [mitochondria] + lysine [cytosol]
   Genes: SLC25A2
   Evidence: PMID 14598172 Closed in the default model.

1092. MAR06304
   histidine [mitochondria] + lysine [cytosol] + H+ [inner mitochondria] -> H+ [mitochondria] + histidine [cytosol] + lysine [mitochondria]
   Genes: SLC25A2
   Evidence: PMID 14598172 Closed in the default model.

1093. MAR06313
   H+ [cytosol] + histidine [cytosol] + ornithine [mitochondria] -> H+ [mitochondria] + histidine [mitochondria] + ornithine [cytosol]
   Genes: SLC25A15 or SLC25A2
   Evidence: PMID 14598172 Closed in the default model.

1094. MAR06314
   histidine [mitochondria] + ornithine [cytosol] + H+ [inner mitochondria] -> H+ [mitochondria] + histidine [cytosol] + ornithine [mitochondria]
   Genes: SLC25A15 or SLC25A2
   Evidence: PMID 14598172 Closed in the default model.

1095. MAR06316
   citrulline [mitochondria] + histidine [cytosol] + H+ [inner mitochondria] -> citrulline [cytosol] + H+ [mitochondria] + histidine [mitochondria]
   Genes: SLC25A2
   Evidence: PMID 14598172 Closed in the default model.

1096. MAR06305
   citrulline [cytosol] + H+ [cytosol] + lysine [mitochondria] -> citrulline [mitochondria] + H+ [mitochondria] + lysine [cytosol]
   Genes: SLC25A2
   Evidence: PMID 14598172 Closed in the default model.

1097. MAR06306
   citrulline [mitochondria] + lysine [cytosol] + H+ [inner mitochondria] -> citrulline [cytosol] + H+ [mitochondria] + lysine [mitochondria]
   Genes: SLC25A2
   Evidence: PMID 14598172 Closed in the default model.

1098. MAR06315
   citrulline [cytosol] + histidine [mitochondria] + H+ [inner mitochondria] -> citrulline [mitochondria] + H+ [mitochondria] + histidine [cytosol]
   Genes: SLC25A2
   Evidence: PMID 14598172 Closed in the default model.

1099. MAR06317
   citrulline [mitochondria] + ornithine [cytosol] + H+ [inner mitochondria] -> citrulline [cytosol] + H+ [mitochondria] + ornithine [mitochondria]
   Genes: SLC25A15 or SLC25A2
   Evidence: PMID 14598172 Closed in the default model.

1100. MAR06318
   citrulline [cytosol] + H+ [cytosol] + ornithine [mitochondria] -> citrulline [mitochondria] + H+ [mitochondria] + ornithine [cytosol]
   Genes: SLC25A15 or SLC25A2
   Evidence: PMID 14598172 Closed in the default model.

1101. MAR06327
   citrulline [mitochondria] + H+ [inner mitochondria] -> citrulline [cytosol] + H+ [mitochondria]
   Genes: SLC25A15 or SLC25A2
   Evidence: PMID 14598172, 8132483 Closed in the default model.

1102. Amino Acid-Polyamine-Organocation (Apc) Tcdb:2.A.3.8.15
   citrulline [cytosol] + ornithine [extracellular] -> citrulline [extracellular] + ornithine [cytosol]
   Genes: SLC7A9
   Evidence: PMID 14770309, 14770310 Closed in the default model.

1103. MAR05579
   lysine [cytosol] + ornithine [extracellular] <-> lysine [extracellular] + ornithine [cytosol]
   Genes: SLC7A6 or SLC7A5
   Evidence: PMID 14770309, 14770310

1104. MAR05071
   lysine [extracellular] -> lysine [cytosol]
   Genes: SLC7A2 or SLC38A4 or SLC7A1 or SLC7A3
   Evidence: PMID 17466261, 7718542, 10049700, 10072483, 10391915, 10574970, 11004451, 11311135, 11389679, 11557028, 11564694, 11742812, 11827462, 12117417, 12824232, 14574404, 14770310, 7690540, 9751058, 9759917, 12883891, 16288981, 1904693, 4424190, 6432599, 9868191, 15465786, 16082501 Closed in the default model.

1105. MAR05842
   lysine [cytosol] + Na+ [extracellular] + serine [extracellular] -> lysine [extracellular] + Na+ [cytosol] + serine [cytosol]
   Genes: SLC7A6 or SLC3A1 or SLC7A7
   Evidence: PMID 14770309, 14770310 Closed in the default model.

1106. MAR05910
   lysine [extracellular] + serine [cytosol] -> lysine [cytosol] + serine [extracellular]
   Genes: SLC7A9 and SLC7A6 and SLC3A1
   Evidence: PMID 14770309, 14770310

1107. MAR05847
   lysine [cytosol] + methionine [extracellular] + Na+ [extracellular] -> lysine [extracellular] + methionine [cytosol] + Na+ [cytosol]
   Genes: SLC7A6
   Evidence: PMID 14770309, 14770310

1108. MAR05911
   lysine [extracellular] + methionine [cytosol] -> lysine [cytosol] + methionine [extracellular]
   Genes: SLC7A9 and SLC7A6 and SLC3A1
   Evidence: PMID 14770309, 14770310

1109. MAR05852
   lysine [cytosol] + Na+ [extracellular] + tryptophan [extracellular] -> lysine [extracellular] + Na+ [cytosol] + tryptophan [cytosol]
   Genes: SLC7A6
   Evidence: PMID 14770309, 14770310

1110. MAR05912
   lysine [extracellular] + tryptophan [cytosol] -> lysine [cytosol] + tryptophan [extracellular]
   Genes: SLC7A9 and SLC7A6 and SLC3A1
   Evidence: PMID 14770309, 14770310

1111. MAR05857
   lysine [cytosol] + Na+ [extracellular] + phenylalanine [extracellular] -> lysine [extracellular] + Na+ [cytosol] + phenylalanine [cytosol]
   Genes: SLC7A6
   Evidence: PMID 14770309, 14770310

1112. MAR05913
   lysine [extracellular] + phenylalanine [cytosol] -> lysine [cytosol] + phenylalanine [extracellular]
   Genes: SLC7A9 and SLC7A6 and SLC3A1
   Evidence: PMID 14770309, 14770310

1113. MAR05862
   lysine [cytosol] + Na+ [extracellular] + tyrosine [extracellular] -> lysine [extracellular] + Na+ [cytosol] + tyrosine [cytosol]
   Genes: SLC7A6
   Evidence: PMID 14770309, 14770310

1114. MAR05914
   lysine [extracellular] + tyrosine [cytosol] -> lysine [cytosol] + tyrosine [extracellular]
   Genes: SLC7A9 and SLC7A6 and SLC3A1
   Evidence: PMID 14770309, 14770310

1115. MAR05872
   leucine [extracellular] + lysine [cytosol] + Na+ [extracellular] -> leucine [cytosol] + lysine [extracellular] + Na+ [cytosol]
   Genes: SLC7A6
   Evidence: PMID 14770309, 14770310

1116. MAR05562
   isoleucine [cytosol] + leucine [extracellular] <-> isoleucine [extracellular] + leucine [cytosol]
   Genes: SLC7A5
   Evidence: PMID 14770309, 14770310

1117. MAR05511
   isoleucine [cytosol] + serine [extracellular] <-> isoleucine [extracellular] + serine [cytosol]
   Genes: SLC7A5
   Evidence: PMID 14770309, 14770310

1118. MAR05522
   isoleucine [cytosol] + methionine [extracellular] <-> isoleucine [extracellular] + methionine [cytosol]
   Genes: SLC7A5
   Evidence: PMID 14770309, 14770310

1119. MAR05532
   isoleucine [cytosol] + tryptophan [extracellular] <-> isoleucine [extracellular] + tryptophan [cytosol]
   Genes: SLC7A5 or ABCA1
   Evidence: PMID 14770309, 14770310

1120. MAR05541
   isoleucine [cytosol] + phenylalanine [extracellular] <-> isoleucine [extracellular] + phenylalanine [cytosol]
   Genes: SLC7A5 or ABCA1
   Evidence: PMID 14770309, 14770310

1121. MAR05549
   isoleucine [cytosol] + tyrosine [extracellular] <-> isoleucine [extracellular] + tyrosine [cytosol]
   Genes: SLC7A5
   Evidence: PMID 14770309, 14770310

1122. MAR05567
   isoleucine [cytosol] + proline [extracellular] <-> isoleucine [extracellular] + proline [cytosol]
   Genes: SLC7A5
   Evidence: PMID 14770309, 14770310

1123. MAR05574
   isoleucine [cytosol] + valine [extracellular] <-> isoleucine [extracellular] + valine [cytosol]
   Genes: SLC7A5
   Evidence: PMID 14770309, 14770310

1124. MAR05576
   isoleucine [cytosol] + threonine [extracellular] <-> isoleucine [extracellular] + threonine [cytosol]
   Genes: SLC7A5
   Evidence: PMID 14770309, 14770310

1125. MAR05815
   isoleucine [extracellular] + Na+ [extracellular] + serine [cytosol] -> isoleucine [cytosol] + Na+ [cytosol] + serine [extracellular]
   Genes: SLC7A6
   Evidence: PMID 14770309, 14770310

1126. MAR05646
   isoleucine [cytosol] + Na+ [extracellular] + serine [extracellular] -> isoleucine [extracellular] + Na+ [cytosol] + serine [cytosol]
   Genes: SLC7A6 or SLC7A5
   Evidence: PMID 14770309, 14770310

1127. MAR05816
   isoleucine [extracellular] + methionine [cytosol] + Na+ [extracellular] -> isoleucine [cytosol] + methionine [extracellular] + Na+ [cytosol]
   Genes: SLC7A6
   Evidence: PMID 14770309, 14770310

1128. MAR05661
   isoleucine [cytosol] + methionine [extracellular] + Na+ [extracellular] -> isoleucine [extracellular] + methionine [cytosol] + Na+ [cytosol]
   Genes: SLC7A6 or SLC7A5
   Evidence: PMID 14770309, 14770310

1129. MAR05817
   isoleucine [extracellular] + Na+ [extracellular] + tryptophan [cytosol] -> isoleucine [cytosol] + Na+ [cytosol] + tryptophan [extracellular]
   Genes: SLC7A6
   Evidence: PMID 14770309, 14770310

1130. MAR05676
   isoleucine [cytosol] + Na+ [extracellular] + tryptophan [extracellular] -> isoleucine [extracellular] + Na+ [cytosol] + tryptophan [cytosol]
   Genes: SLC7A6 or SLC7A5
   Evidence: PMID 14770309, 14770310

1131. MAR05818
   isoleucine [extracellular] + Na+ [extracellular] + phenylalanine [cytosol] -> isoleucine [cytosol] + Na+ [cytosol] + phenylalanine [extracellular]
   Genes: SLC7A6
   Evidence: PMID 14770309, 14770310

1132. MAR05691
   isoleucine [cytosol] + Na+ [extracellular] + phenylalanine [extracellular] -> isoleucine [extracellular] + Na+ [cytosol] + phenylalanine [cytosol]
   Genes: SLC7A6
   Evidence: PMID 14770309, 14770310

1133. MAR05819
   isoleucine [extracellular] + Na+ [extracellular] + tyrosine [cytosol] -> isoleucine [cytosol] + Na+ [cytosol] + tyrosine [extracellular]
   Genes: SLC7A6
   Evidence: PMID 14770309, 14770310

1134. MAR05706
   isoleucine [cytosol] + Na+ [extracellular] + tyrosine [extracellular] -> isoleucine [extracellular] + Na+ [cytosol] + tyrosine [cytosol]
   Genes: SLC7A6
   Evidence: PMID 14770309, 14770310

1135. MAR05821
   isoleucine [extracellular] + leucine [cytosol] + Na+ [extracellular] -> isoleucine [cytosol] + leucine [extracellular] + Na+ [cytosol]
   Genes: SLC7A6
   Evidence: PMID 14770309, 14770310

1136. MAR05736
   isoleucine [cytosol] + leucine [extracellular] + Na+ [extracellular] -> isoleucine [extracellular] + leucine [cytosol] + Na+ [cytosol]
   Genes: SLC7A6
   Evidence: PMID 14770309, 14770310

1137. MAR05822
   isoleucine [extracellular] + Na+ [extracellular] + proline [cytosol] -> isoleucine [cytosol] + Na+ [cytosol] + proline [extracellular]
   Genes: SLC7A6
   Evidence: PMID 14770309, 14770310

1138. MAR05751
   isoleucine [cytosol] + Na+ [extracellular] + proline [extracellular] -> isoleucine [extracellular] + Na+ [cytosol] + proline [cytosol]
   Genes: SLC7A6
   Evidence: PMID 14770309, 14770310

1139. MAR05824
   isoleucine [extracellular] + Na+ [extracellular] + valine [cytosol] -> isoleucine [cytosol] + Na+ [cytosol] + valine [extracellular]
   Genes: SLC7A6
   Evidence: PMID 14770309, 14770310

1140. MAR05781
   isoleucine [cytosol] + Na+ [extracellular] + valine [extracellular] -> isoleucine [extracellular] + Na+ [cytosol] + valine [cytosol]
   Genes: SLC7A6
   Evidence: PMID 14770309, 14770310

1141. MAR05825
   isoleucine [extracellular] + Na+ [extracellular] + threonine [cytosol] -> isoleucine [cytosol] + Na+ [cytosol] + threonine [extracellular]
   Genes: SLC7A6
   Evidence: PMID 14770309, 14770310

1142. MAR05796
   isoleucine [cytosol] + Na+ [extracellular] + threonine [extracellular] -> isoleucine [extracellular] + Na+ [cytosol] + threonine [cytosol]
   Genes: SLC7A6
   Evidence: PMID 14770309, 14770310

1143. MAR05902
   isoleucine [extracellular] + lysine [cytosol] + Na+ [extracellular] -> isoleucine [cytosol] + lysine [extracellular] + Na+ [cytosol]
   Genes: SLC7A6
   Evidence: PMID 14770309, 14770310

1144. MAR05922
   isoleucine [cytosol] + lysine [extracellular] -> isoleucine [extracellular] + lysine [cytosol]
   Genes: SLC7A9 and SLC7A6 and SLC3A1
   Evidence: PMID 14770309, 14770310

1145. MAR05904
   isoleucine [extracellular] + Na+ [extracellular] + ornithine [cytosol] -> isoleucine [cytosol] + Na+ [cytosol] + ornithine [extracellular]
   Genes: SLC7A6
   Evidence: PMID 14770309, 14770310

1146. MAR05954
   isoleucine [cytosol] + ornithine [extracellular] -> isoleucine [extracellular] + ornithine [cytosol]
   Genes: SLC7A9 and SLC7A6 and SLC3A1
   Evidence: PMID 14770309, 14770310

1147. MAR09594
   chloride [extracellular] + isoleucine [extracellular] + 2 Na+ [extracellular] -> chloride [cytosol] + isoleucine [cytosol] + 2 Na+ [cytosol]
   Genes: SLC6A9 or SLC6A14 Closed in the default model.

1148. MAR05107
   isoleucine [cytosol] + H+ [inner mitochondria] -> H+ [mitochondria] + isoleucine [mitochondria] Closed in the default model.

1149. Transport of Isoleucine, Mitochondrial, EC 1.1.1.42
   isoleucine [cytosol] -> isoleucine [mitochondria]
   Evidence: PMID 11004451 Closed in the default model.

1150. Iso-Leucine Transport by B0At3
   chloride [extracellular] + isoleucine [extracellular] + Na+ [extracellular] -> chloride [cytosol] + isoleucine [cytosol] + Na+ [cytosol]
   Genes: CLTRN and SLC6A18 Closed in the default model.

1151. MAR05844
   Na+ [extracellular] + ornithine [cytosol] + serine [extracellular] -> Na+ [cytosol] + ornithine [extracellular] + serine [cytosol]
   Genes: SLC7A6
   Evidence: PMID 14770309, 14770310

1152. MAR05094
   ornithine [extracellular] -> ornithine [cytosol]
   Genes: SLC7A2 or SLC38A4 or SLC7A1 or SLC7A3
   Evidence: PMID 14770310, 11004451, 15465786, 16082501, 17466261, 7718542, 10049700, 10072483, 10391915, 10574970, 11311135, 11389679, 11557028, 11564694, 11742812, 11827462, 12117417, 12824232, 14574404, 7690540, 9751058, 9759917, 12883891, 16288981, 1904693, 4424190, 6432599, 9868191 Closed in the default model.

1153. MAR05849
   methionine [extracellular] + Na+ [extracellular] + ornithine [cytosol] -> methionine [cytosol] + Na+ [cytosol] + ornithine [extracellular]
   Genes: SLC7A6
   Evidence: PMID 14770309, 14770310

1154. MAR05519
   methionine [cytosol] + valine [extracellular] <-> methionine [extracellular] + valine [cytosol]
   Genes: SLC7A5
   Evidence: PMID 14770309, 14770310

1155. MAR05520
   methionine [cytosol] + threonine [extracellular] <-> methionine [extracellular] + threonine [cytosol]
   Genes: SLC7A5
   Evidence: PMID 14770309, 14770310

1156. MAR05650
   methionine [extracellular] + Na+ [extracellular] + serine [cytosol] -> methionine [cytosol] + Na+ [cytosol] + serine [extracellular]
   Genes: SLC7A6 or SLC7A5
   Evidence: PMID 14770309, 14770310

1157. MAR05635
   methionine [cytosol] + Na+ [extracellular] + serine [extracellular] -> methionine [extracellular] + Na+ [cytosol] + serine [cytosol]
   Genes: SLC7A6 or SLC7A5
   Evidence: PMID 14770309, 14770310

1158. MAR05651
   methionine [extracellular] + Na+ [extracellular] + tryptophan [cytosol] -> methionine [cytosol] + Na+ [cytosol] + tryptophan [extracellular]
   Genes: SLC7A6 or SLC7A5
   Evidence: PMID 14770309, 14770310

1159. MAR05666
   methionine [cytosol] + Na+ [extracellular] + tryptophan [extracellular] -> methionine [extracellular] + Na+ [cytosol] + tryptophan [cytosol]
   Genes: SLC7A6 or SLC7A5
   Evidence: PMID 14770309, 14770310

1160. MAR05652
   methionine [extracellular] + Na+ [extracellular] + phenylalanine [cytosol] -> methionine [cytosol] + Na+ [cytosol] + phenylalanine [extracellular]
   Genes: SLC7A6 or SLC7A5
   Evidence: PMID 14770309, 14770310

1161. MAR05681
   methionine [cytosol] + Na+ [extracellular] + phenylalanine [extracellular] -> methionine [extracellular] + Na+ [cytosol] + phenylalanine [cytosol]
   Genes: SLC7A6
   Evidence: PMID 14770309, 14770310

1162. MAR05653
   methionine [extracellular] + Na+ [extracellular] + tyrosine [cytosol] -> methionine [cytosol] + Na+ [cytosol] + tyrosine [extracellular]
   Genes: SLC7A6 or SLC7A5
   Evidence: PMID 14770309, 14770310

1163. MAR05696
   methionine [cytosol] + Na+ [extracellular] + tyrosine [extracellular] -> methionine [extracellular] + Na+ [cytosol] + tyrosine [cytosol]
   Genes: SLC7A6
   Evidence: PMID 14770309, 14770310

1164. MAR05655
   leucine [cytosol] + methionine [extracellular] + Na+ [extracellular] -> leucine [extracellular] + methionine [cytosol] + Na+ [cytosol]
   Genes: SLC7A6 or SLC7A5
   Evidence: PMID 14770309, 14770310

1165. MAR05725
   leucine [extracellular] + Na+ [extracellular] + serine [cytosol] -> leucine [cytosol] + Na+ [cytosol] + serine [extracellular]
   Genes: SLC7A6
   Evidence: PMID 14770309, 14770310

1166. MAR05640
   leucine [cytosol] + Na+ [extracellular] + serine [extracellular] -> leucine [extracellular] + Na+ [cytosol] + serine [cytosol]
   Genes: SLC7A6 or SLC7A5
   Evidence: PMID 14770309, 14770310

1167. MAR05726
   leucine [extracellular] + methionine [cytosol] + Na+ [extracellular] -> leucine [cytosol] + methionine [extracellular] + Na+ [cytosol]
   Genes: SLC7A6
   Evidence: PMID 14770309, 14770310

1168. MAR05670
   leucine [cytosol] + Na+ [extracellular] + tryptophan [extracellular] -> leucine [extracellular] + Na+ [cytosol] + tryptophan [cytosol]
   Genes: SLC7A6 or SLC7A5
   Evidence: PMID 14770309, 14770310

1169. MAR05727
   leucine [extracellular] + Na+ [extracellular] + tryptophan [cytosol] -> leucine [cytosol] + Na+ [cytosol] + tryptophan [extracellular]
   Genes: SLC7A6
   Evidence: PMID 14770309, 14770310

1170. MAR05685
   leucine [cytosol] + Na+ [extracellular] + phenylalanine [extracellular] -> leucine [extracellular] + Na+ [cytosol] + phenylalanine [cytosol]
   Genes: SLC7A6
   Evidence: PMID 14770309, 14770310

1171. MAR05728
   leucine [extracellular] + Na+ [extracellular] + phenylalanine [cytosol] -> leucine [cytosol] + Na+ [cytosol] + phenylalanine [extracellular]
   Genes: SLC7A6
   Evidence: PMID 14770309, 14770310

1172. MAR05700
   leucine [cytosol] + Na+ [extracellular] + tyrosine [extracellular] -> leucine [extracellular] + Na+ [cytosol] + tyrosine [cytosol]
   Genes: SLC7A6
   Evidence: PMID 14770309, 14770310

1173. MAR05729
   leucine [extracellular] + Na+ [extracellular] + tyrosine [cytosol] -> leucine [cytosol] + Na+ [cytosol] + tyrosine [extracellular]
   Genes: SLC7A6
   Evidence: PMID 14770309, 14770310

1174. MAR05746
   leucine [cytosol] + Na+ [extracellular] + proline [extracellular] -> leucine [extracellular] + Na+ [cytosol] + proline [cytosol]
   Genes: SLC7A6
   Evidence: PMID 14770309, 14770310

1175. MAR05731
   leucine [extracellular] + Na+ [extracellular] + proline [cytosol] -> leucine [cytosol] + Na+ [cytosol] + proline [extracellular]
   Genes: SLC7A6
   Evidence: PMID 14770309, 14770310

1176. MAR05776
   leucine [cytosol] + Na+ [extracellular] + valine [extracellular] -> leucine [extracellular] + Na+ [cytosol] + valine [cytosol]
   Genes: SLC7A6
   Evidence: PMID 14770309, 14770310

1177. MAR05733
   leucine [extracellular] + Na+ [extracellular] + valine [cytosol] -> leucine [cytosol] + Na+ [cytosol] + valine [extracellular]
   Genes: SLC7A6
   Evidence: PMID 14770309, 14770310

1178. MAR05791
   leucine [cytosol] + Na+ [extracellular] + threonine [extracellular] -> leucine [extracellular] + Na+ [cytosol] + threonine [cytosol]
   Genes: SLC7A6
   Evidence: PMID 14770309, 14770310

1179. MAR05734
   leucine [extracellular] + Na+ [extracellular] + threonine [cytosol] -> leucine [cytosol] + Na+ [cytosol] + threonine [extracellular]
   Genes: SLC7A6
   Evidence: PMID 14770309, 14770310

1180. MAR05916
   leucine [cytosol] + lysine [extracellular] -> leucine [extracellular] + lysine [cytosol]
   Genes: SLC7A9 and SLC7A6 and SLC3A1
   Evidence: PMID 14770309, 14770310

1181. MAR05874
   leucine [extracellular] + Na+ [extracellular] + ornithine [cytosol] -> leucine [cytosol] + Na+ [cytosol] + ornithine [extracellular]
   Genes: SLC7A6
   Evidence: PMID 14770309, 14770310

1182. MAR05948
   leucine [cytosol] + ornithine [extracellular] -> leucine [extracellular] + ornithine [cytosol]
   Genes: SLC7A9 and SLC7A6 and SLC3A1
   Evidence: PMID 14770309, 14770310

1183. MAR09595
   chloride [extracellular] + leucine [extracellular] + 2 Na+ [extracellular] -> chloride [cytosol] + leucine [cytosol] + 2 Na+ [cytosol]
   Genes: SLC6A9 or SLC6A14 Closed in the default model.

1184. MAR05109
   leucine [cytosol] + H+ [inner mitochondria] -> H+ [mitochondria] + leucine [mitochondria] Closed in the default model.

1185. Transport of L-Leucine, Mitochondrial, EC 1.1.1.28
   leucine [cytosol] -> leucine [mitochondria]
   Evidence: PMID 11004451 Closed in the default model.

1186. Transport of 3, 4-Dihydroxy-L-Phenylalanine by Lat1 in Association with 4F2Hc, Across the Apical Surface of the Membranes
   L-dopa [extracellular] + leucine [cytosol] -> L-dopa [cytosol] + leucine [extracellular]
   Genes: SLC7A5 and SLC3A2
   Evidence: PMID 19035290, 12634921, 11901210

1187. MAR08081
   L-dopa [cytosol] <-> L-dopa [extracellular]
   Genes: SLC16A10

1188. Transport of L-Kynurenine, EC 5.1.3.1
   leucine [cytosol] + kynurenine [extracellular] <-> kynurenine [cytosol] + leucine [extracellular]
   Genes: SLC43A1

1189. Transport of L-Kynurenine
   kynurenine [extracellular] <-> kynurenine [cytosol]
   Genes: SLC43A1 or SLC43A2

1190. Transport of L-Kynurenine
   phenylalanine [cytosol] + kynurenine [extracellular] <-> kynurenine [cytosol] + phenylalanine [extracellular]
   Genes: SLC7A8

1191. MAR05319
   Na+ [extracellular] + phenylalanine [extracellular] -> Na+ [cytosol] + phenylalanine [cytosol]
   Genes: SLC7A2 or SLC38A1 or SLC38A2 or SLC38A4 or SLC7A1 or SLC7A3 or SLC6A19 or SLC6A14 Closed in the default model.

1192. MAR05082
   phenylalanine [cytosol] -> phenylalanine [extracellular]
   Genes: (SLC7A8 and SLC3A2) or SLC7A2 or SLC7A5 or SLC16A10 or SLC36A1 or SLC7A1 or SLC43A1 or SLC7A7 or SLC7A3 or SLC43A2
   Evidence: PMID 12930836, 16288981, 911815, 10049700, 10574970, 11389679, 11557028, 11564694, 12824232, 14574404 Closed in the default model.

1193. MAR05502
   phenylalanine [cytosol] + serine [extracellular] <-> phenylalanine [extracellular] + serine [cytosol]
   Genes: SLC7A5
   Evidence: PMID 14770309, 14770310

1194. MAR05523
   phenylalanine [cytosol] + tryptophan [extracellular] <-> phenylalanine [extracellular] + tryptophan [cytosol]
   Genes: SLC7A5
   Evidence: PMID 14770309, 14770310

1195. MAR05533
   phenylalanine [cytosol] + tyrosine [extracellular] <-> phenylalanine [extracellular] + tyrosine [cytosol]
   Genes: SLC7A5 or ABCA1
   Evidence: PMID 14770309, 14770310

1196. MAR05536
   phenylalanine [cytosol] + proline [extracellular] <-> phenylalanine [extracellular] + proline [cytosol]
   Genes: SLC7A5 or ABCA1
   Evidence: PMID 14770309, 14770310

1197. MAR05538
   phenylalanine [cytosol] + valine [extracellular] <-> phenylalanine [extracellular] + valine [cytosol]
   Genes: SLC7A5 or ABCA1
   Evidence: PMID 14770309, 14770310

1198. MAR05539
   phenylalanine [cytosol] + threonine [extracellular] <-> phenylalanine [extracellular] + threonine [cytosol]
   Genes: SLC7A5 or ABCA1
   Evidence: PMID 14770309, 14770310

1199. MAR05680
   Na+ [extracellular] + phenylalanine [extracellular] + serine [cytosol] -> Na+ [cytosol] + phenylalanine [cytosol] + serine [extracellular]
   Genes: SLC7A6
   Evidence: PMID 14770309, 14770310

1200. MAR05637
   Na+ [extracellular] + phenylalanine [cytosol] + serine [extracellular] -> Na+ [cytosol] + phenylalanine [extracellular] + serine [cytosol]
   Genes: SLC7A6 or SLC7A5
   Evidence: PMID 14770309, 14770310

1201. MAR05682
   Na+ [extracellular] + phenylalanine [extracellular] + tryptophan [cytosol] -> Na+ [cytosol] + phenylalanine [cytosol] + tryptophan [extracellular]
   Genes: SLC7A6
   Evidence: PMID 14770309, 14770310

1202. MAR05667
   Na+ [extracellular] + phenylalanine [cytosol] + tryptophan [extracellular] -> Na+ [cytosol] + phenylalanine [extracellular] + tryptophan [cytosol]
   Genes: SLC7A6 or SLC7A5
   Evidence: PMID 14770309, 14770310

1203. MAR05683
   Na+ [extracellular] + phenylalanine [extracellular] + tyrosine [cytosol] -> Na+ [cytosol] + phenylalanine [cytosol] + tyrosine [extracellular]
   Genes: SLC7A6
   Evidence: PMID 14770309, 14770310

1204. MAR05698
   Na+ [extracellular] + phenylalanine [cytosol] + tyrosine [extracellular] -> Na+ [cytosol] + phenylalanine [extracellular] + tyrosine [cytosol]
   Genes: SLC7A6
   Evidence: PMID 14770309, 14770310

1205. MAR05686
   Na+ [extracellular] + phenylalanine [extracellular] + proline [cytosol] -> Na+ [cytosol] + phenylalanine [cytosol] + proline [extracellular]
   Genes: SLC7A6
   Evidence: PMID 14770309, 14770310

1206. MAR05743
   Na+ [extracellular] + phenylalanine [cytosol] + proline [extracellular] -> Na+ [cytosol] + phenylalanine [extracellular] + proline [cytosol]
   Genes: SLC7A6
   Evidence: PMID 14770309, 14770310

1207. MAR05688
   Na+ [extracellular] + phenylalanine [extracellular] + valine [cytosol] -> Na+ [cytosol] + phenylalanine [cytosol] + valine [extracellular]
   Genes: SLC7A6
   Evidence: PMID 14770309, 14770310

1208. MAR05773
   Na+ [extracellular] + phenylalanine [cytosol] + valine [extracellular] -> Na+ [cytosol] + phenylalanine [extracellular] + valine [cytosol]
   Genes: SLC7A6
   Evidence: PMID 14770309, 14770310

1209. MAR05689
   Na+ [extracellular] + phenylalanine [extracellular] + threonine [cytosol] -> Na+ [cytosol] + phenylalanine [cytosol] + threonine [extracellular]
   Genes: SLC7A6
   Evidence: PMID 14770309, 14770310

1210. MAR05788
   Na+ [extracellular] + phenylalanine [cytosol] + threonine [extracellular] -> Na+ [cytosol] + phenylalanine [extracellular] + threonine [cytosol]
   Genes: SLC7A6
   Evidence: PMID 14770309, 14770310

1211. MAR05859
   Na+ [extracellular] + ornithine [cytosol] + phenylalanine [extracellular] -> Na+ [cytosol] + ornithine [extracellular] + phenylalanine [cytosol]
   Genes: SLC7A6
   Evidence: PMID 14770309, 14770310

1212. MAR05942
   ornithine [extracellular] + serine [cytosol] -> ornithine [cytosol] + serine [extracellular]
   Genes: SLC7A9 and SLC7A6 and SLC3A1
   Evidence: PMID 14770309, 14770310

1213. MAR05854
   Na+ [extracellular] + ornithine [cytosol] + tryptophan [extracellular] -> Na+ [cytosol] + ornithine [extracellular] + tryptophan [cytosol]
   Genes: SLC7A6
   Evidence: PMID 14770309, 14770310

1214. MAR05943
   methionine [cytosol] + ornithine [extracellular] -> methionine [extracellular] + ornithine [cytosol]
   Genes: SLC7A9 and SLC7A6 and SLC3A1
   Evidence: PMID 14770309, 14770310

1215. MAR05656
   methionine [extracellular] + Na+ [extracellular] + proline [cytosol] -> methionine [cytosol] + Na+ [cytosol] + proline [extracellular]
   Genes: SLC7A6 or SLC7A5
   Evidence: PMID 14770309, 14770310

1216. MAR05741
   methionine [cytosol] + Na+ [extracellular] + proline [extracellular] -> methionine [extracellular] + Na+ [cytosol] + proline [cytosol]
   Genes: SLC7A6
   Evidence: PMID 14770309, 14770310

1217. MAR05658
   methionine [extracellular] + Na+ [extracellular] + valine [cytosol] -> methionine [cytosol] + Na+ [cytosol] + valine [extracellular]
   Genes: SLC7A6 or SLC7A5
   Evidence: PMID 14770309, 14770310

1218. MAR05771
   methionine [cytosol] + Na+ [extracellular] + valine [extracellular] -> methionine [extracellular] + Na+ [cytosol] + valine [cytosol]
   Genes: SLC7A6
   Evidence: PMID 14770309, 14770310

1219. MAR05659
   methionine [extracellular] + Na+ [extracellular] + threonine [cytosol] -> methionine [cytosol] + Na+ [cytosol] + threonine [extracellular]
   Genes: SLC7A6 or SLC7A5
   Evidence: PMID 14770309, 14770310

1220. MAR05786
   methionine [cytosol] + Na+ [extracellular] + threonine [extracellular] -> methionine [extracellular] + Na+ [cytosol] + threonine [cytosol]
   Genes: SLC7A6
   Evidence: PMID 14770309, 14770310

1221. MAR09597
   chloride [extracellular] + methionine [extracellular] + 2 Na+ [extracellular] -> chloride [cytosol] + methionine [cytosol] + 2 Na+ [cytosol]
   Genes: SLC6A9 or SLC6A14 Closed in the default model.

1222. MAR05112
   methionine [cytosol] -> methionine [mitochondria]
   Evidence: PMID 911815, 12930836, 16288981

1223. Methionine Transport by B0At3
   chloride [extracellular] + methionine [extracellular] + Na+ [extracellular] -> chloride [cytosol] + methionine [cytosol] + Na+ [cytosol]
   Genes: CLTRN and SLC6A18 Closed in the default model.

Subsystem: Transport reactions